One subsystem of AGORA2 Shigella flexneri 2747 71, a genome-scale metabolic model of Shigella flexneri 2747 71, version 2.01: 34 reactions and 20 genes.

1. glucosamine-1-phosphate N-acetyltransferase, EC 2.3.1.157
   Acetyl-CoA + D-Glucosamine 1-phosphate => N-Acetyl-D-glucosamine 1-phosphate + CoA + H+  (cytosol)
   Genes: 766157.3.4286_5_4.peg

2. glutamine synthetase (uaaAgld), EC 6.3.1.2
   ATP + Ammonium + Undecaprenyl-diphospho-N-acetylmuramoyl-(N-acetylglucosamine)-L-alanyl-D-glutamyl-L-lysyl-D-alanyl-D-alanine => ADP + H+ + phosphate + Undecaprenyl-diphospho-N-acetylmuramoyl-(N-acetylglucosamine)-L-alanyl-D-glutaminyl-L-lysyl-D-alanyl-D-alanine  (cytosol)
   Genes: SF274771_4122

3. Hexadecanoyl(palmitoyl)-glycerol-3-phosphate O-acyltransferase
   Glycerol 3-phosphate + fa6coa,Iso-C16:0 CoA Isohexadecanoyl-CoA <=> 1-hexadecanoyl-sn-glycerol 3-phosphate + CoA  (cytosol)
   Genes: SF274771_3999 or (SF274771_1407 and unknown gene)

4. phosphoglucosamine mutase, EC 5.4.2.10
   D-Glucosamine 1-phosphate <=> D-Glucosamine 6-phosphate  (cytosol)
   Genes: 766157.3.3721_3.peg

5. Stearoyl-glycerol-3-phosphate O-acyltransferase
   Glycerol 3-phosphate + Stearoyl-CoA (n-C18:0CoA) => 1-octadecanoyl-sn-glycerol 3-phosphate + CoA  (cytosol)
   Genes: SF274771_3999 or (unknown gene and SF274771_1407)

6. Tetradecanoyl-CoA(myristoyl)-glycerol-3-phosphate O-acyltransferase
   Glycerol 3-phosphate + Tetradecanoyl-CoA (n-C14:0CoA) <=> 1-tetradecanoyl-sn-glycerol 3-phosphate + CoA  (cytosol)
   Genes: SF274771_3999 or (SF274771_1407 and unknown gene)

7. dTDP-4-amino-4,6-dideoxy-D-glucose transaminase, EC 2.6.1.59
   dTDP-4-dehydro-6-deoxy-alpha-D-glucose(2-) + L-glutamate => 2-Oxoglutarate + dTDP-4-amino-4,6-dideoxy-D-galactose  (cytosol)
   Genes: SF274771_4369

8. dTDP-4-amino-4,6-dideoxy-D-glucose acetyltransferase, EC 2.3.1.210
   Acetyl-CoA + dTDP-4-amino-4,6-dideoxy-D-galactose => CoA + dTDP-4-acetamido-4,6-dideoxy-D-galactose + H+  (cytosol)
   Genes: SF274771_4370

9. DTDP-4-Dehydrorhamnose 3, 5-Epimerase, EC 5.1.3.13
   dTDP-4-dehydro-6-deoxy-alpha-D-glucose(2-) => dTDP-4-dehydro-6-deoxy-L-mannose(2-)  (cytosol)
   Genes: SF274771_2492

10. myristoyl-lipoteichoic acid synthesis (n=24), linked, N-acetylglucosamine substituted, EC 2.7.8.-
   Myristoyllipoteichoic acid (n=24), linked, unsubstituted + 24 UDP-N-acetyl-alpha-D-glucosamine(2-) <=> 24 H+ + Myristoyllipoteichoic acid (n=24), linked, N-acetyl-D-glucosamine + 24 UDP  (cytosol)
   Genes: SF274771_4376

11. palmitoyl-lipoteichoic acid synthesis (n=24), linked, N-acetylglucosamine substituted, EC 2.7.8.-
   Palmitoyllipoteichoic acid (n=24), linked, unsubstituted + 24 UDP-N-acetyl-alpha-D-glucosamine(2-) <=> 24 H+ + Palmitoyllipoteichoic acid (n=24), linked, N-acetyl-D-glucosamine + 24 UDP  (cytosol)
   Genes: SF274771_4376

12. stearoyl-lipoteichoic acid synthesis (n=24), linked, N-acetylglucosamine substituted, EC 2.7.8.-
   Stearoyllipoteichoic acid (n=24), linked, unsubstituted + 24 UDP-N-acetyl-alpha-D-glucosamine(2-) <=> 24 H+ + Stearoyllipoteichoic acid (n=24), linked, N-acetyl-D-glucosamine + 24 UDP  (cytosol)
   Genes: SF274771_4376

13. anteisopentadecanoyl-lipoteichoic acid synthesis (n=24), linked, N-acetylglucosamine substituted, EC 2.7.8.-
   Anteisopentadecanoyllipoteichoic acid (n=24), linked, unsubstituted + 24 UDP-N-acetyl-alpha-D-glucosamine(2-) <=> Anteisopentadecanoyllipoteichoic acid (n=24), linked, N-acetyl-D-glucosamine + 24 H+ + 24 UDP  (cytosol)
   Genes: SF274771_4376

14. anteisoheptadecanoyl-lipoteichoic acid synthesis (n=24), linked, N-acetylglucosamine substituted, EC 2.7.8.-
   Anteisoheptadecanoyllipoteichoic acid (n=24), linked, unsubstituted + 24 UDP-N-acetyl-alpha-D-glucosamine(2-) <=> Anteisoheptadecanoyllipoteichoic acid (n=24), linked, N-acetyl-D-glucosamine + 24 H+ + 24 UDP  (cytosol)
   Genes: SF274771_4376

15. isotetradecanoyl-lipoteichoic acid synthesis (n=24), linked, N-acetylglucosamine substituted, EC 2.7.8.-
   Isotetradecanoyllipoteichoic acid (n=24), linked, unsubstituted + 24 UDP-N-acetyl-alpha-D-glucosamine(2-) <=> 24 H+ + Isotetradecanoyllipoteichoic acid (n=24), linked, N-acetyl-D-glucosamine + 24 UDP  (cytosol)
   Genes: SF274771_4376

16. isopentadecanoyl-lipoteichoic acid synthesis (n=24), linked, N-acetylglucosamine substituted, EC 2.7.8.-
   Isopentadecanoyllipoteichoic acid (n=24), linked, unsubstituted + 24 UDP-N-acetyl-alpha-D-glucosamine(2-) <=> 24 H+ + Isopentadecanoyllipoteichoic acid (n=24), linked, N-acetyl-D-glucosamine + 24 UDP  (cytosol)
   Genes: SF274771_4376

17. isohexadecanoyl-lipoteichoic acid synthesis (n=24), linked, N-acetylglucosamine substituted, EC 2.7.8.-
   Isohexadecanoyllipoteichoic acid (n=24), linked, unsubstituted + 24 UDP-N-acetyl-alpha-D-glucosamine(2-) <=> 24 H+ + Isohexadecanoyllipoteichoic acid (n=24), linked, N-acetyl-D-glucosamine + 24 UDP  (cytosol)
   Genes: SF274771_4376

18. isoheptadecanoyl-lipoteichoic acid synthesis (n=24), linked, N-acetylglucosamine substituted, EC 2.7.8.-
   Isoheptadecanoyllipoteichoic acid (n=24), linked, unsubstituted + 24 UDP-N-acetyl-alpha-D-glucosamine(2-) <=> 24 H+ + Isoheptadecanoyllipoteichoic acid (n=24), linked, N-acetyl-D-glucosamine + 24 UDP  (cytosol)
   Genes: SF274771_4376

19. UDP-N-acetylenolpyruvoylglucosamine reductase, EC 1.1.1.158
   H+ + NADPH + UDP-N-acetyl-3-O-(1-carboxyvinyl)-D-glucosamine => NADP+ + UDP-N-acetylmuramate  (cytosol)
   Genes: SF274771_4291

20. UDP-N-acetylmuramoyl-L-alanine synthetase, EC 6.3.2.8
   L-alanine + ATP + UDP-N-acetylmuramate => ADP + H+ + phosphate + UDP-N-acetylmuramoyl-L-alanine  (cytosol)
   Genes: SF274771_0084

21. UDP-N-acetylmuramoyl-L-alanyl-D-glutamate synthetase, EC 6.3.2.9
   ATP + D-Glutamate + UDP-N-acetylmuramoyl-L-alanine => ADP + H+ + phosphate + UDP-N-acetylmuramoyl-L-alanyl-D-glutamate  (cytosol)
   Genes: SF274771_0081

22. UDP-N-acetylmuramoyl-L-alanyl-D-glutamyl-meso-2,6-diaminopimelate synthetase, EC 6.3.2.13
   meso-2,6-Diaminoheptanedioate + ATP + UDP-N-acetylmuramoyl-L-alanyl-D-glutamate => ADP + H+ + phosphate + UDP-N-acetylmuramoyl-L-alanyl-D-gamma-glutamyl-meso-2,6-diaminopimelate  (cytosol)
   Genes: SF274771_0078

23. UDP-N-acetylmuramoyl-L-alanyl-D-glutamyl-meso-2,6-diaminopimeloyl-D-alanyl-D-alanine synthetase, EC 6.3.2.15
   D-Alanyl-D-alanine + ATP + UDP-N-acetylmuramoyl-L-alanyl-D-gamma-glutamyl-meso-2,6-diaminopimelate => ADP + H+ + phosphate + UDP-N-acetylmuramoyl-L-alanyl-D-glutamyl-meso-2,6-diaminopimeloyl-D-alanyl-D-alanine  (cytosol)

24. phospho-N-acetylmuramoyl-pentapeptide-transferase (meso-2,6-diaminopimelate), EC 2.7.8.13
   Undecaprenyl phosphate + UDP-N-acetylmuramoyl-L-alanyl-D-glutamyl-meso-2,6-diaminopimeloyl-D-alanyl-D-alanine => Undecaprenyl-diphospho-N-acetylmuramoyl-L-alanyl-D-glutamyl-meso-2,6-diaminopimeloyl-D-alanyl-D-alanine + UMP  (cytosol)
   Genes: SF274771_0080

25. UDP-N-acetylglucosamine-N-acetylmuramyl-(pentapeptide)pyrophosphoryl-undecaprenol N-acetylglucosamine transferase, EC 2.4.1.227
   UDP-N-acetyl-alpha-D-glucosamine(2-) + Undecaprenyl-diphospho-N-acetylmuramoyl-L-alanyl-D-glutamyl-meso-2,6-diaminopimeloyl-D-alanyl-D-alanine => H+ + Undecaprenyl-diphospho-N-acetylmuramoyl-(N-acetylglucosamine)-L-ala-D-glu-meso-2,6-diaminopimeloyl-D-ala-D-ala + UDP  (cytosol)
   Genes: SF274771_0083

26. glutamine synthetase (uaagmda), EC 6.3.1.2
   ATP + Ammonium + Undecaprenyl-diphospho-N-acetylmuramoyl-(N-acetylglucosamine)-L-ala-D-glu-meso-2,6-diaminopimeloyl-D-ala-D-ala => ADP + H+ + phosphate + Undecaprenyl-diphospho-N-acetylmuramoyl-(N-acetylglucosamine)-L-alanyl-D-glutaminyl-meso-2,6-diaminopimeloyl-D-alanyl-D-alanine  (cytosol)
   Genes: SF274771_4122

27. Peptidoglycan subunit synthesis
   Peptidoglycan polymer (n-1 subunits) + H+ + Undecaprenyl-diphospho-N-acetylmuramoyl-(N-acetylglucosamine)-L-ala-D-glu-meso-2,6-diaminopimeloyl-D-ala-D-ala => Peptidoglycan polymer (n subunits) + CO2 + Undecaprenyl diphosphate  (cytosol)
   Genes: SF274771_4895 or SF274771_0140

28. undecaprenyl-diphosphatase, EC 3.6.1.27
   H2O + Undecaprenyl diphosphate => H+ + phosphate + Undecaprenyl phosphate  (cytosol)
   Genes: SF274771_3665

29. UDP-N-acetylglucosamine:undecaprenylphosphate N-acetylglucosamine -1-phosphate transferase, EC 2.7.8.33
   UDP-N-acetyl-alpha-D-glucosamine(2-) + Undecaprenyl phosphate => UMP + Undecaprenyl diphospho N-acetyl-glucosamine  (cytosol)
   Genes: SF274771_4376

30. phospho-N-acetylmuramoyl-pentapeptide-transferase (gamma-glutamate), EC 2.7.8.13
   UDP-N-acetylmuramoyl-L-alanyl-gamma-D-glutamyl-L-lysyl-D-alanyl-D-alanine + Undecaprenyl phosphate => Undecaprenyl-diphospho-N-acetylmuramoyl-L-alanyl-gamma-D-glutamyl-L-lysyl-D-alanyl-D-alanine + UMP  (cytosol)
   Genes: SF274771_0080

31. UDP-N-acetylglucosamine-N-acetylmuramyl-(pentapeptide)pyrophosphoryl-undecaprenol N-acetylglucosamine transferase, EC 2.4.1.227
   Undecaprenyl-diphospho-N-acetylmuramoyl-L-alanyl-gamma-D-glutamyl-L-lysyl-D-alanyl-D-alanine + UDP-N-acetyl-alpha-D-glucosamine(2-) => H+ + Undecaprenyl-diphospho-N-acetylmuramoyl-(N-acetylglucosamine)-L-alanyl-gamma-D-glutamyl-L-lysyl-D-alanyl-D-alanine + UDP  (cytosol)
   Genes: SF274771_0083

32. glutamine synthetase (uaaGgla), EC 6.3.1.2
   ATP + Ammonium + Undecaprenyl-diphospho-N-acetylmuramoyl-(N-acetylglucosamine)-L-alanyl-gamma-D-glutamyl-L-lysyl-D-alanyl-D-alanine => ADP + H+ + phosphate + Undecaprenyl-diphospho-N-acetylmuramoyl-(N-acetylglucosamine)-L-alanyl-D-isoglutaminyl-L-lysyl-D-alanyl-D-alanine  (cytosol)
   Genes: SF274771_4122

33. Undecaprenyl diphosphate synthase, EC 2.5.1.31
   Farnesyl diphosphate + 8 Isopentenyl diphosphate => 8 Diphosphate + Undecaprenyl diphosphate  (cytosol)
   Genes: SF274771_0167

34. URFGTT, EC 2.1.1.-
   2-Octaprenyl-6-methoxy-1,4-benzoquinone + S-Adenosyl-L-methionine => 2-Octaprenyl-3-methyl-6-methoxy-1,4-benzoquinone + S-Adenosyl-L-homocysteine + H+  (cytosol)
   Genes: 766157.3.4179_13.peg

Subsystem: Cell wall biosynthesis